AGORA 1.03 Enterococcus faecalis TX0104: Glutathione metabolism
Organism: Enterococcus faecalis TX0104
4 reactions and 5 genes.

1. Alanyl Aminopeptidase (Cys-Gly), EC 3.4.11.1, 3.4.11.2, 3.4.11.23
   L-cysteinylglycine + Water → L-cysteine + Glycine  (cytosol)
   Genes: 491074.3.peg.2023 or (491074.3.peg.2579 and 491074.3.peg.536) or 491074.3.peg.536

2. Gamma-Glutamylcysteine Synthetase, EC 6.3.2.2
   ATP + L-cysteine + L-glutamate(1-) → ADP + gamma-L-Glutamyl-L-cysteine + proton + hydrogenphosphate  (cytosol)
   Genes: 491074.3.peg.1840

3. Glutathione Synthetase, EC 6.3.2.3
   ATP + gamma-L-Glutamyl-L-cysteine + Glycine → ADP + Reduced glutathione + proton + hydrogenphosphate  (cytosol)
   Genes: 491074.3.peg.1840

4. glutathione disulfide reductase
   2 Reduced glutathione + Nicotinamide adenine dinucleotide phosphate ⇌ Oxidized glutathione + proton + Nicotinamide adenine dinucleotide phosphate - reduced  (cytosol)
   Genes: 491074.3.peg.1691

Genes: 491074.3.peg.2023, 491074.3.peg.2579, 491074.3.peg.536, 491074.3.peg.1840, 491074.3.peg.1691